Fructose and mannose metabolism in Listeria monocytogenes serotype 1/2a str. 08-6997
Subsystem of 1196184.3 (emmamglass/PATHGENN), a genome-scale metabolic model of Listeria monocytogenes serotype 1/2a str. 08-6997. It holds 17 reactions and 66 genes.
The model file names no subsystems; reactions are grouped by the subsystem or pathway that their identifiers have in BiGG, VMH, KEGG or MetaCyc, so a group may be only a fragment of its pathway.
Gene identifiers with a prefix, such as lmn:LM5578_0816, appear to be sequence matches in KEGG and can belong to other species.

reaction | equation | compartment | EC | gene rule | PMID
D-Allose-6-Phosphate Aldose-Ketose-Isomerase | D-Allose 6-phosphate <=> Allulose 6-phosphate | cytosol | 5.3.1.- | lmn:LM5578_0816 or lmo:lmo0345 or lmom:IJ09_11365 or lmn:LM5578_0521 or twi:Thewi_0157 or lmo:lmo2662 | -
Protein-N(pai)-phosphohistidine:sugar N(pai)-phosphotransferase | beta-D-Mannose + Protein N-pros-phosphohistidine <=> D-mannose-6-phosphate + Protein histidine | cytosol | 2.7.1.69 | lmo:lmo0784 or stea:C0679_01790 or lmo:lmo0782 or bcir:C2I06_15495 or lmn:LM5578_2998 or lje:BUE77_05605 or lmo:lmo0023 or lmo:lmo0096 or lmn:LM5578_3001 or brb:EH207_09350 or lmo:lmo0098 or lzh:D1B17_12095 or bcl:ABC4073 or lmo:lmo0097 or lmo:lmo0781 or lmn:LM5578_2199 | -
D-Mannose 6-phosphate 1,6-phosphomutase | D-Mannose1-phosphate <=> D-mannose-6-phosphate | cytosol | 5.4.2.8 | lmf:LMOf2365_1901 or lmom:IJ09_06005 | -
D-mannose-6-phosphate aldose-ketose-isomerase | D-mannose-6-phosphate <=> 6-O-phosphonato-beta-D-fructofuranose | cytosol | 5.3.1.8 | obt:OPIT5_14900 or lmn:LM5578_2313 | -
ATP:D-fructose 6-phosphotransferase | ATP + D-Fructose <=> ADP + H+ + 6-O-phosphonato-beta-D-fructofuranose | cytosol | 2.7.1.1, 2.7.1.4 | lmo:lmo0813 | -
Protein-N(pai)-phosphohistidine:sugar N(pai)-phosphotransferase | D-Fructose + Protein N-pros-phosphohistidine <=> D-fructose-1-phosphate + Protein histidine | cytosol | 2.7.1.69 | lmn:LM5578_2533 or lmn:LM5578_0459 or lmn:LM5578_2338 or lmn:LM5578_0392 or tit:Thit_2024 or lmn:LM5578_2340 or lmo:lmo0427 or lmo:lmo2136 or lmn:LM5578_0461 or lmo:lmo0400 or lmo:lmo0358 or lmn:LM5578_0126 or lmn:LM5578_0432 or lmo:lmo0399 or gwc:GWCH70_3394 or lmo:lmo0631 | -
D-Fructose 1-phosphate D-glyceraldehyde-3-phosphate-lyase | D-fructose-1-phosphate <=> D-Glyceraldehyde + Glycerone-phosphate | cytosol | 4.1.2.13 | lmn:LM5578_0394 or lmo:lmo2134 or lmo:lmo2133 | -
L-Fuculose-1-Phosphate Lactaldehyde-Lyase | L-Fuculose1-phosphate <=> L-Lactaldehyde + Glycerone-phosphate | cytosol | 4.1.2.17 | lmn:LM5578_2296 | -
L-Rhamnulose-1-phosphate lactaldehyde-lyase | L-Rhamnulose 1-phosphate <=> Glycerone-phosphate + L-Lactaldehyde | cytosol | 4.1.2.19 | lmn:LM5578_0011 | -
Fructose-1-Phosphate Kinase | ATP + D-fructose-1-phosphate <=> ADP + H+ + D-fructose-1,6-bisphosphate | cytosol | 2.7.1.56 | lmn:LM5578_2297 or lmn:LM5578_2534 | -
Protein-N(pai)-phosphohistidine:sugar N(pai)-phosphotransferase | Sorbitol + Protein N-pros-phosphohistidine <=> D-mannitol-1-phosphate + Protein histidine | cytosol | 2.7.1.69 | lmo:lmo0544 or lmo:lmo0542 or lmo:lmo0543 | -
Protein-N(pai)-phosphohistidine:sugar N(pai)-phosphotransferase | D-Mannitol + Protein N-pros-phosphohistidine <=> 1-O-phosphonato-D-mannitol + Protein histidine | cytosol | 2.7.1.69 | lmo:lmo2799 or lmo:lmo2797 or dat:HRM2_08670 | -
beta-D-Fructan fructohydrolase | Levan + H2O <=> D-Fructose | cytosol | 3.2.1.80 | lpap:LBPC_0342 or cpat:CLPA_c07400 or lca:LSEI_0564 or lmal:LM596_10215 | -
D-Glucitol:NAD+ 2-oxidoreductase | NAD + Sorbitol <=> NADH + H+ + D-Fructose | cytosol | 1.1.1.124, 1.1.1.138, 1.1.1.14 | lmn:LM5578_0529 or lmo:lmo2663 or lmn:LM5578_0196 | -
Mannose-1-Phosphate Guanylyltransferase | GTP + D-Mannose1-phosphate => GDP-mannose + PPi | cytosol | 2.7.7.13 | ful:C4N20_04100 | -
L-Rhamnose ketol-isomerase | alpha-L-Rhamnose <=> L-Rhamnulose | cytosol | 5.3.1.14 | lmn:LM5578_0010 | -
ATP:L-rhamnulose 1-phosphotransferase | ATP + L-Rhamnulose <=> L-Rhamnulose 1-phosphate + ADP + H+ | cytosol | 2.7.1.5 | lmn:LM5578_0009 | -